Cardiolipin Biosynthesis CL(10:0/20:0/i-21:0/i-22:0) (SMP0179036, PW180728)

Organism: Homo sapiens
Category: Metabolite Pathway / Metabolic

Reactions among these elements:
1. Dihydroxyacetone phosphate + NADH => Glycerol 3-phosphate + NAD; catalyst: Glycerol-3-phosphate dehydrogenase [NAD(+)], cytoplasmic (GPD1)
2. Decanoyl-CoA + Glycerol 3-phosphate => Coenzyme A + LysoPA(10:0/0:0); catalyst: Glycerol-3-phosphate acyltransferase (GPAM), glycerol-3-phosphate acyltransferase
3. LysoPA(10:0/0:0) + Eicosanoyl-CoA => Coenzyme A + PA(10:0/20:0); catalyst: 1-Acyl-sn-glycerol-3-phosphate acyltransferase epsilon

Proteins:
Glycerol-3-phosphate dehydrogenase [NAD(+)], cytoplasmic (GPD1, P21695); 1-Acyl-sn-glycerol-3-phosphate acyltransferase epsilon (AGPAT5, Q9NUQ2); Phosphatidate cytidylyltransferase 2 (CDS2, O95674); CDP-diacylglycerol--glycerol-3-phosphate 3-phosphatidyltransferase, mitochondrial (PGS1, Q32NB8); Phosphatidylglycerophosphatase and protein-tyrosine phosphatase 1 (PTPMT1, Q8WUK0); Cardiolipin synthase (CRLS1, Q9UJA2); Glycerol-3-phosphate acyltransferase

Genes in the diagram:
GPAM

Metabolites:
CDP-DG(10:0/20:0); CDP-DG(i-21:0/i-22:0); Coenzyme A; Cytidine monophosphate; Cytidine triphosphate; Decanoyl-CoA; Dihydroxyacetone phosphate; Eicosanoyl-CoA; Glycerol 3-phosphate; Hydrogen Ion; LysoPA(10:0/0:0); NAD; NADH; PA(10:0/20:0); PG(16:0/16:0); PGP(10:0/20:0); Phosphate; Pyrophosphate; Water

Description:
Cardiolipin (CL) is an important component of the inner mitochondrial membrane where it constitutes about 20% of the total lipid composition. It is essential for the optimal function of numerous enzymes that are involved in mitochondrial energy metabolism (Wikipedia). Cardiolipin biosynthesis occurs mainly in the mitochondria, but there also exists an alternative synthesis route for CDP-diacylglycerol that takes place in the endoplasmic reticulum. This second route may supplement this pathway. All membrane-localized enzymes are coloured dark green in the image. First, dihydroxyacetone phosphate (or glycerone phosphate) from glycolysis is used by the cytosolic enzyme glycerol-3-phosphate dehydrogenase [NAD(+)] to synthesize sn-glycerol 3-phosphate. Second, the mitochondrial outer membrane enzyme glycerol-3-phosphate acyltransferase esterifies an acyl-group to the sn-1 position of sn-glycerol 3-phosphate to form 1-acyl-sn-glycerol 3-phosphate (lysophosphatidic acid or LPA). Third, the enzyme 1-acyl-sn-glycerol-3-phosphate acyltransferase converts LPA into phosphatidic acid (PA or 1,2-diacyl-sn-glycerol 3-phosphate) by esterifying an acyl-group to the sn-2 position of the glycerol backbone. PA is then transferred to the inner mitochondrial membrane to continue cardiolipin synthesis. Fourth, magnesium-dependent phosphatidate cytidylyltransferase catalyzes the conversion of PA into CDP-diacylglycerol. Fifth, CDP-diacylglycerol--glycerol-3-phosphate 3-phosphatidyltransferase synthesizes phosphatidylglycerophosphate (PGP). Sixth, phosphatidylglycerophosphatase and protein-tyrosine phosphatase dephosphorylates PGP to form phosphatidylglycerol (PG). Last, cardiolipin synthase catalyzes the synthesis of cardiolipin by transferring a phosphatidyl group from a second CDP-diacylglycerol to PG. It requires a divalent metal cation cofactor.

References:
PMID 16678169, PMID 21173190, PMID 22409430, PMID 18238778, PMID 24549054, PMID 7772607, PMID 14702039, PMID 17974005